Pyrimidine metabolism in Saccharomyces cerevisiae S288C
Subsystem of Model Exported from COBRA Toolbox (hongzhonglu/yeast_GEM_multi_omics_analysis), a genome-scale metabolic model of Saccharomyces cerevisiae S288C. It holds 49 reactions and 27 genes.

1. carbamoyl-phosphate synthase (glutamine-hydrolysing) (r_0250)
   2 ATP + bicarbonate + H2O + L-glutamine -> 2 ADP + carbamoyl phosphate + 2 H+ + L-glutamate + phosphate  (cytoplasm)
   Genes: URA2 [YJL130C] and CPA2 [YJR109C] and CPA1 [YOR303W]

2. aspartate carbamoyltransferase (r_0214)
   carbamoyl phosphate + L-aspartate -> H+ + N-carbamoyl-L-aspartate + phosphate  (cytoplasm)
   Genes: URA2 [YJL130C]

3. dihydroorotase (r_0349)
   (S)-dihydroorotate + H2O <-> H+ + N-carbamoyl-L-aspartate  (cytoplasm)
   Genes: URA4 [YLR420W]

4. dCMP deaminase (r_0326)
   dCMP + H+ + H2O <-> ammonium + dUMP  (cytoplasm)
   Genes: DCD1 [YHR144C]

5. thymidylate synthase (r_1045)
   5,10-methylenetetrahydrofolate + dUMP -> dihydrofolic acid + dTMP  (cytoplasm)
   Genes: CDC21 [YOR074C]

6. uridylate kinase (dUMP) (r_1079)
   ATP + dUMP -> ADP + dUDP  (cytoplasm)
   Genes: URA6 [YKL024C]

7. nucleoside diphosphate kinase (r_0803)
   ATP + dUDP <-> ADP + dUTP  (cytoplasm)
   Genes: YNK1 [YKL067W]

8. dUTP diphosphatase (r_0364)
   dUTP + H2O -> diphosphate + dUMP + H+  (cytoplasm)
   Genes: HAM1 [YJR069C] or DUT1 [YBR252W]

9. 5'-nucleotidase (dUMP) (r_1618)
   dUMP + H2O -> 2'-deoxyuridine + phosphate  (cytoplasm)

10. deoxyuridine kinase (ATP:deoxyuridine) (r_1734)
   2'-deoxyuridine + ATP -> ADP + dUMP + H+  (cytoplasm)

11. dihydoorotic acid dehydrogenase (r_0453)
   (S)-dihydroorotate + fumarate -> orotate + succinate  (cytoplasm)
   Genes: URA1 [YKL216W]

12. orotate phosphoribosyltransferase (r_0820)
   diphosphate + orotidine 5'-(dihydrogen phosphate) <-> orotate + PRPP  (cytoplasm)
   Genes: URA5 [YML106W] or URA10 [YMR271C]

13. uracil phosphoribosyltransferase (r_1074)
   PRPP + uracil -> diphosphate + UMP  (cytoplasm)
   Genes: FUR1 [YHR128W]

14. UMP kinase (r_1072)
   ATP + UMP -> ADP + UDP  (cytoplasm)
   Genes: URA6 [YKL024C]

15. nucleoside diphosphate kinase (r_0799)
   ATP + dTDP -> ADP + dTTP  (cytoplasm)
   Genes: YNK1 [YKL067W]

16. nucleoside-diphosphate kinase (ATP:UDP) (r_0811)
   ATP + UDP -> ADP + UTP  (cytoplasm)
   Genes: YNK1 [YKL067W]

17. CTP synthase (glutamine) (r_0306)
   ATP + H2O + L-glutamine + UTP -> ADP + CTP + 2 H+ + L-glutamate + phosphate  (cytoplasm)
   Genes: URA7 [YBL039C] or URA8 [YJR103W]

18. ribonucleoside-triphosphate reductase (CTP) (r_0971)
   CTP + H+ + TRX1 -> dCTP + H2O + TRX1 disulphide  (cytoplasm)
   Genes: TRX2 [YGR209C]
   Note: alternative MetaNetX ID MNXR137378 (PR #220) | model.S(601,742) curated (PR #222)

19. CTP synthase (NH3) (r_0307)
   ammonium + ATP + UTP -> ADP + CTP + 2 H+ + phosphate  (cytoplasm)
   Genes: URA7 [YBL039C] or URA8 [YJR103W]

20. ribonucleoside-triphosphate reductase (UTP) (r_0973)
   H+ + UTP + TRX1 -> dUTP + H2O + TRX1 disulphide  (cytoplasm)
   Genes: TRX2 [YGR209C]
   Note: alternative MetaNetX ID MNXR137379 (PR #220) | model.S(601,744) curated (PR #222)

21. orotidine-5'-phosphate decarboxylase (r_0821)
   H+ + orotidine 5'-(dihydrogen phosphate) -> CO2 + UMP  (cytoplasm)
   Genes: URA3 [YEL021W]

22. ribonucleotide reductase (r_0977)
   CDP + H+ + TRX1 -> dCDP + H2O + TRX1 disulphide  (cytoplasm)
   Genes: RNR1 [YER070W] or RNR4 [YGR180C] or RNR3 [YIL066C] or RNR2 [YJL026W]
   Note: alternative MetaNetX ID MNXR137339 (PR #220) | model.S(607,748) curated (PR #222)

23. UMP kinase (r_1073)
   ATP + UMP -> ADP + UDP  (cytoplasm)
   Genes: URA6 [YKL024C]

24. uridylate kinase (dUMP) (r_1080)
   ATP + dUMP -> ADP + dUDP  (cytoplasm)
   Genes: URA6 [YKL024C]

25. CMP nucleosidase (r_1690)
   CMP + H2O -> cytosine + ribose-5-phosphate  (cytoplasm)

26. cytosine deaminase (r_0318)
   cytosine + H+ + H2O -> ammonium + uracil  (cytoplasm)
   Genes: FCY1 [YPR062W]

27. yUMP synthetase (r_1095)
   ribose-5-phosphate + uracil <-> H2O + pseudouridine 5'-phosphate  (cytoplasm)
   Genes: DEG1 [YFL001W] or PUS2 [YGL063W] or PUS4 [YNL292W] or PUS1 [YPL212C]

28. pyrimidine-nucleoside phosphorylase (uracil) (r_2031)
   phosphate + uridine <-> alpha-D-ribose 1-phosphate(2-) + uracil  (cytoplasm)

29. cytidylate kinase (CMP) (r_1703)
   ATP + CMP -> ADP + CDP  (cytoplasm)
   Genes: URA6 [YKL024C]

30. nucleoside diphosphate kinase (r_0795)
   ATP + CDP -> ADP + CTP  (cytoplasm)
   Genes: YNK1 [YKL067W]

31. ribonucleotide reductase (r_0976)
   CDP + H+ + TRX1 -> dCDP + H2O + TRX1 disulphide  (cytoplasm)
   Genes: RNR1 [YER070W] or RNR4 [YGR180C] or RNR3 [YIL066C] or RNR2 [YJL026W]
   Note: alternative MetaNetX ID MNXR137339 (PR #220) | model.S(601,747) curated (PR #222)

32. nucleoside diphosphate kinase (r_0797)
   ATP + dCDP -> ADP + dCTP  (cytoplasm)
   Genes: YNK1 [YKL067W]

33. cytidylate kinase (dCMP) (r_1704)
   ATP + dCMP <-> ADP + dCDP  (cytoplasm)
   Genes: URA6 [YKL024C]

34. alkaline phosphatase (r_4357)
   H2O + uridine 2'-phosphate -> phosphate + uridine  (cytoplasm)

35. Uridine 3'-monophosphate phosphohydrolase (r_4359)
   H2O + 3'-UMP -> phosphate + uridine  (cytoplasm)

36. alkaline phosphatase (r_4370)
   H2O + cytidine 2'-phosphate -> cytidine + phosphate  (cytoplasm)

37. deoxynucleotide 3'-phosphatase (r_4413)
   H2O + thymidine 3'-monophosphate -> phosphate + thymidine  (cytoplasm)

38. thymidine kinase (ATP:thymidine) (r_2074)
   ATP + thymidine -> ADP + dTMP + H+  (cytoplasm)

39. nucleotide-specific phosphatase (thymidine 5'-monophosphate) (r_4436)
   H2O + thymidine 5'-monophosphate -> phosphate + thymidine  (cytoplasm)
   Note: added after the Biolog update (PR #149); thymidine 5'-monophosphate_P Source

40. 5-methylcytosine deaminase (r_4764)
   H+ + H2O + 5-methylcytosine -> ammonium + thymine  (cytoplasm)
   Genes: FCY1 [YPR062W]
   Note: New rxns from databases curation (PR #304)

41. nucleoside diphosphate kinase (r_4770)
   ATP + CDP -> ADP + CTP  (cytoplasm)
   Genes: YNK1 [YKL067W]
   Note: New rxns from databases curation (PR #304)

42. nucleoside diphosphate kinase (r_4771)
   ATP + dADP -> ADP + dATP  (cytoplasm)
   Genes: YNK1 [YKL067W]
   Note: New rxns from databases curation (PR #304)

43. nucleoside diphosphate kinase (r_4772)
   ATP + dCDP -> ADP + dCTP  (cytoplasm)
   Genes: YNK1 [YKL067W]
   Note: New rxns from databases curation (PR #304)

44. nucleoside diphosphate kinase (r_4773)
   ATP + dGDP -> ADP + dGTP  (cytoplasm)
   Genes: YNK1 [YKL067W]
   Note: New rxns from databases curation (PR #304)

45. nucleoside diphosphate kinase (r_4774)
   ATP + dTDP -> ADP + dTTP  (cytoplasm)
   Genes: YNK1 [YKL067W]
   Note: New rxns from databases curation (PR #304)

46. nucleoside diphosphate kinase (r_4775)
   ATP + GDP -> ADP + GTP  (cytoplasm)
   Genes: YNK1 [YKL067W]
   Note: New rxns from databases curation (PR #304)

47. nucleoside diphosphate kinase (r_4776)
   ATP + IDP -> ADP + ITP  (cytoplasm)
   Genes: YNK1 [YKL067W]
   Note: New rxns from databases curation (PR #304)

48. nucleoside diphosphate kinase (r_4777)
   ATP + dIDP <-> ADP + dITP  (cytoplasm)
   Genes: YNK1 [YKL067W]
   Note: New rxns from databases curation (PR #304)

49. nucleoside diphosphate kinase (r_4778)
   ATP + dUDP <-> ADP + dUTP  (cytoplasm)
   Genes: YNK1 [YKL067W]
   Note: New rxns from databases curation (PR #304)

Genes: URA2, CPA2, CPA1, URA7, URA8, FCY1, DCD1, URA4, HAM1, DUT1, URA1, YNK1, URA5, URA10, URA3, TRX2, RNR1, RNR4, RNR3, RNR2, CDC21, URA6, FUR1, DEG1, PUS2, PUS4, PUS1